Metabolic pathways - Carnobacterium divergens (part 2 of 4)
KEGG pathway cdj01100
Organism: Carnobacterium divergens (Prokaryotes > Bacteria > Bacilli > Carnobacterium)
Projected from a reference pathway through KEGG orthologs, so not all of it need apply to this organism.

## dTDP-L-Rha biosynthesis, Glc-1P => dTDP-L-Rha (module M00793, complete in this genome)
4. dTDP-4-dehydro-beta-L-rhamnose <=> dTDP-L-rhamnose. dTDP-L-rhamnose + NADP+ <=> dTDP-4-dehydro-beta-L-rhamnose + NADPH + H+ (R02777, EC 1.1.1.133). Catalysed by dTDP-4-dehydrorhamnose reductase: BFC22_03505.

## C10-C20 isoprenoid biosynthesis, bacteria (module M00364, complete in this genome)
1. Dimethylallyl diphosphate + Isopentenyl diphosphate <=> Geranyl diphosphate. Dimethylallyl diphosphate + Isopentenyl diphosphate <=> Diphosphate + Geranyl diphosphate (R01658, EC 2.5.1.1). Catalysed by geranylgeranyl diphosphate synthase, type II: BFC22_09545.
2. Geranyl diphosphate + Isopentenyl diphosphate <=> trans,trans-Farnesyl diphosphate. Geranyl diphosphate + Isopentenyl diphosphate <=> Diphosphate + trans,trans-Farnesyl diphosphate (R02003, EC 2.5.1.10). Catalysed by geranylgeranyl diphosphate synthase, type II: BFC22_09545.
3. trans,trans-Farnesyl diphosphate + Isopentenyl diphosphate <=> Geranylgeranyl diphosphate. trans,trans-Farnesyl diphosphate + Isopentenyl diphosphate <=> Diphosphate + Geranylgeranyl diphosphate (R02061, EC 2.5.1.29). Catalysed by geranylgeranyl diphosphate synthase, type II: BFC22_09545.

## Proline biosynthesis, glutamate => proline (module M00015, complete in this genome)
1. L-Glutamate <=> L-Glutamyl 5-phosphate. ATP + L-Glutamate <=> ADP + L-Glutamyl 5-phosphate (R00239, EC 2.7.2.11). Catalysed by glutamate 5-kinase: BFC22_02940.
2. L-Glutamyl 5-phosphate <=> L-Glutamate 5-semialdehyde. L-Glutamate 5-semialdehyde + Orthophosphate + NADP+ <=> L-Glutamyl 5-phosphate + NADPH + H+ (R03313, EC 1.2.1.41). Catalysed by glutamate-5-semialdehyde dehydrogenase: BFC22_02935.
3. L-Glutamate 5-semialdehyde <=> (S)-1-Pyrroline-5-carboxylate. L-Glutamate 5-semialdehyde <=> (S)-1-Pyrroline-5-carboxylate + H2O (R03314). Non-enzymatic.
4. (S)-1-Pyrroline-5-carboxylate <=> L-Proline. L-Proline + NADP+ <=> (S)-1-Pyrroline-5-carboxylate + NADPH + H+ (R01251, EC 1.5.1.2). Catalysed by pyrroline-5-carboxylate reductase: BFC22_08350.

## UDP-Glc biosynthesis, Glc => UDP-Glc (module M00549, complete in this genome)
1. alpha-D-Glucose <=> alpha-D-Glucose 6-phosphate. Reaction R01786 (BFC22_09190), as in step 1 of module M00001.
2. alpha-D-Glucose 6-phosphate <=> D-Glucose 1-phosphate. D-Glucose 1-phosphate <=> alpha-D-Glucose 6-phosphate (R00959, EC 5.4.2.2). Catalysed by phosphoglucomutase: BFC22_03780.
3. D-Glucose 1-phosphate <=> UDP-glucose. UTP + D-Glucose 1-phosphate <=> Diphosphate + UDP-glucose (R00289, EC 2.7.7.9). Catalysed by UTP--glucose-1-phosphate uridylyltransferase: BFC22_03760, BFC22_09745.

## Cysteine biosynthesis, serine => cysteine (module M00021, complete in this genome)
1. L-Serine <=> O-Acetyl-L-serine. L-Serine + Acetyl-CoA <=> O-Acetyl-L-serine + CoA (R00586, EC 2.3.1.30). Catalysed by serine O-acetyltransferase: BFC22_02085.
2. O-Acetyl-L-serine + Hydrogen sulfide <=> L-Cysteine. O-Acetyl-L-serine + Hydrogen sulfide <=> L-Cysteine + Acetate (R00897, EC 2.5.1.47). Catalysed by cysteine synthase: BFC22_12520.

## Phosphate acetyltransferase-acetate kinase pathway, acetyl-CoA => acetate (module M00579, complete in this genome)
1. Acetyl-CoA <=> Acetyl phosphate. Acetyl-CoA + Orthophosphate <=> CoA + Acetyl phosphate (R00230, EC 2.3.1.8). Catalysed by phosphate acetyltransferase: BFC22_12005.
2. Acetyl phosphate <=> Acetate. ATP + Acetate <=> ADP + Acetyl phosphate (R00315, EC 2.7.2.1). Catalysed by acetate kinase: BFC22_08740.

## UDP-D-FucNAc4N biosynthesis, UDP-GlcNAc => UDP-D-FucNAc4N (module M01037, complete in this genome)
1. UDP-N-acetyl-alpha-D-glucosamine <=> UDP-2-acetamido-4-dehydro-2,6-dideoxyglucose. UDP-N-acetyl-alpha-D-glucosamine <=> UDP-2-acetamido-4-dehydro-2,6-dideoxyglucose + H2O (R10266, EC 4.2.1.135). Catalysed by UDP-N-acetylglucosamine 4,6-dehydratase: BFC22_04950.
2. UDP-2-acetamido-4-dehydro-2,6-dideoxyglucose <=> UDP-2-acetamido-4-amino-2,4,6-trideoxy-D-galactose. UDP-2-acetamido-4-dehydro-2,6-dideoxyglucose + L-Glutamate <=> UDP-2-acetamido-4-amino-2,4,6-trideoxy-D-galactose + 2-Oxoglutarate (R13442, EC 2.6.1.-). Catalysed by UDP-4-amino-4,6-dideoxy-N-acetyl-beta-L-altrosamine / UDP-2-acetamido-4-dehydro-2,6-dideoxyglucose transaminase: BFC22_04955.

## UDP-ManNAcA biosynthesis, UDP-GlcNAc => UDP-ManNAcA (module M01014, complete in this genome)
1. UDP-N-acetyl-alpha-D-glucosamine <=> UDP-N-acetyl-D-mannosamine (R00420, EC 5.1.3.14). Catalysed by UDP-N-acetylglucosamine 2-epimerase (non-hydrolysing): BFC22_05015.
2. UDP-N-acetyl-D-mannosamine <=> UDP-N-acetyl-D-mannosaminouronate. UDP-N-acetyl-D-mannosamine + 2 NAD+ + H2O <=> UDP-N-acetyl-D-mannosaminouronate + 2 NADH + 2 H+ (R03317, EC 1.1.1.336). Catalysed by UDP-N-acetyl-D-mannosaminuronic acid dehydrogenase: BFC22_00220.

## Reductive pentose phosphate cycle (Calvin cycle) (module M00165, partly present)
1. CO2 + D-Ribulose 1,5-bisphosphate <=> 3-Phospho-D-glycerate. Reaction R00024. No gene is listed for this step.
2. 3-Phospho-D-glycerate <=> 3-Phospho-D-glyceroyl phosphate. Reaction R01512 (BFC22_03845), as in step 7 of module M00001.
3. 3-Phospho-D-glyceroyl phosphate <=> D-Glyceraldehyde 3-phosphate. Reaction R01061 (BFC22_03840), as in step 6 of module M00001.
4. D-Glyceraldehyde 3-phosphate <=> Glycerone phosphate. Reaction R01015 (BFC22_03850), as in step 5 of module M00001.
5. D-Glyceraldehyde 3-phosphate + Glycerone phosphate <=> D-Fructose 1,6-bisphosphate. Reaction R01068 (BFC22_01950), as in step 4 of module M00001.
6. D-Fructose 1,6-bisphosphate <=> D-Fructose 6-phosphate. D-Fructose 1,6-bisphosphate + H2O <=> D-Fructose 6-phosphate + Orthophosphate (R00762, EC 3.1.3.11). Catalysed by fructose-1,6-bisphosphatase III: BFC22_03985.
7. D-Fructose 6-phosphate + D-Glyceraldehyde 3-phosphate <=> D-Erythrose 4-phosphate + D-Xylulose 5-phosphate. Reaction R01067 (BFC22_06570), as in step 8 of module M00004.
8. D-Erythrose 4-phosphate + Glycerone phosphate <=> Sedoheptulose 1,7-bisphosphate. Sedoheptulose 1,7-bisphosphate <=> Glycerone phosphate + D-Erythrose 4-phosphate (R01829, EC 4.1.2.13). Catalysed by fructose-bisphosphate aldolase, class II: BFC22_01950.
9. From the product of step 7: D-Erythrose 4-phosphate + D-Fructose 6-phosphate <=> Sedoheptulose 7-phosphate + D-Glyceraldehyde 3-phosphate. Reaction R08575 (BFC22_12185), as in step 7 of module M00004.
10. From the product of step 8: Sedoheptulose 1,7-bisphosphate <=> Sedoheptulose 7-phosphate. Reaction R01845. No gene is listed for this step.
11. Sedoheptulose 7-phosphate + D-Glyceraldehyde 3-phosphate <=> D-Ribose 5-phosphate + D-Xylulose 5-phosphate. Reaction R01641 (BFC22_06570), as in step 6 of module M00004.
12. D-Ribose 5-phosphate <=> D-Ribulose 5-phosphate. Reaction R01056 (BFC22_11845), as in step 5 of module M00004.
13. From the product of step 11: D-Xylulose 5-phosphate <=> D-Ribulose 5-phosphate. Reaction R01529 (BFC22_08095), as in step 4 of module M00004.
14. D-Ribulose 5-phosphate <=> D-Ribulose 1,5-bisphosphate. Reaction R01523. No gene is listed for this step.

## Menaquinone biosynthesis, chorismate (+ polyprenyl-PP) => menaquinol (module M00116, partly present)
1. Chorismate <=> Isochorismate (R01717, EC 5.4.4.2). Catalysed by menaquinone-specific isochorismate synthase: BFC22_00610.
2. Isochorismate <=> 2-Succinyl-5-enolpyruvyl-6-hydroxy-3-cyclohexene-1-carboxylate. Isochorismate + 2-Oxoglutarate <=> 2-Succinyl-5-enolpyruvyl-6-hydroxy-3-cyclohexene-1-carboxylate + CO2 (R08165, EC 2.2.1.9). Catalysed by 2-succinyl-5-enolpyruvyl-6-hydroxy-3-cyclohexene-1-carboxylate synthase: BFC22_00605.
3. 2-Succinyl-5-enolpyruvyl-6-hydroxy-3-cyclohexene-1-carboxylate <=> (1R,6R)-6-Hydroxy-2-succinylcyclohexa-2,4-diene-1-carboxylate. 2-Succinyl-5-enolpyruvyl-6-hydroxy-3-cyclohexene-1-carboxylate <=> (1R,6R)-6-Hydroxy-2-succinylcyclohexa-2,4-diene-1-carboxylate + Pyruvate (R08166, EC 4.2.99.20). Catalysed by 2-succinyl-6-hydroxy-2,4-cyclohexadiene-1-carboxylate synthase: BFC22_00600.
4. (1R,6R)-6-Hydroxy-2-succinylcyclohexa-2,4-diene-1-carboxylate <=> 2-Succinylbenzoate. 2-Succinylbenzoate + H2O <=> (1R,6R)-6-Hydroxy-2-succinylcyclohexa-2,4-diene-1-carboxylate (R04031, EC 4.2.1.113). Catalysed by o-succinylbenzoate synthase: BFC22_00595.
5. 2-Succinylbenzoate <=> 2-Succinylbenzoyl-CoA. ATP + 2-Succinylbenzoate + CoA <=> AMP + Diphosphate + 2-Succinylbenzoyl-CoA (R04030, EC 6.2.1.26). Catalysed by o-succinylbenzoate---CoA ligase: BFC22_00100.
6. 2-Succinylbenzoyl-CoA <=> 1,4-Dihydroxy-2-naphthoyl-CoA. 2-Succinylbenzoyl-CoA <=> 1,4-Dihydroxy-2-naphthoyl-CoA + H2O (R07263, EC 4.1.3.36). Catalysed by naphthoate synthase: BFC22_00105.
7. 1,4-Dihydroxy-2-naphthoyl-CoA <=> 1,4-Dihydroxy-2-naphthoate. 1,4-Dihydroxy-2-naphthoyl-CoA + H2O <=> 1,4-Dihydroxy-2-naphthoate + CoA (R07262, EC 3.1.2.28). Catalysed by 1,4-dihydroxy-2-naphthoyl-CoA hydrolase: BFC22_00110.
8. 1,4-Dihydroxy-2-naphthoate + all-trans-Polyprenyl diphosphate <=> Demethylmenaquinol. all-trans-Polyprenyl diphosphate + 1,4-Dihydroxy-2-naphthoate <=> Demethylmenaquinol + Diphosphate + CO2 (R10757, EC 2.5.1.74). Catalysed by 1,4-dihydroxy-2-naphthoate polyprenyltransferase: BFC22_04025.
9. Demethylmenaquinol <=> Menaquinol. Reaction R09736. No gene is listed for this step.

## Pimeloyl-ACP biosynthesis, BioC-BioH pathway, malonyl-ACP => pimeloyl-ACP (module M00572, partly present)
1. Malonyl-[acyl-carrier protein] <=> Malonyl-[acp] methyl ester. Reaction R09543. No gene is listed for this step.
2. Malonyl-[acp] methyl ester <=> 3-Ketoglutaryl-[acp] methyl ester. Malonyl-[acp] methyl ester + Malonyl-[acyl-carrier protein] <=> 3-Ketoglutaryl-[acp] methyl ester + CO2 + Acyl-carrier protein (R10115, EC 2.3.1.179). Catalysed by 3-oxoacyl-[acyl-carrier-protein] synthase II: BFC22_06260.
3. 3-Ketoglutaryl-[acp] methyl ester <=> 3-Hydroxyglutaryl-[acp] methyl ester. 3-Ketoglutaryl-[acp] methyl ester + NADPH + H+ <=> 3-Hydroxyglutaryl-[acp] methyl ester + NADP+ (R10116, EC 1.1.1.100). Catalysed by 3-oxoacyl-[acyl-carrier protein] reductase: BFC22_01920, BFC22_06190, BFC22_06255, BFC22_09420.
4. 3-Hydroxyglutaryl-[acp] methyl ester <=> Enoylglutaryl-[acp] methyl ester. 3-Hydroxyglutaryl-[acp] methyl ester <=> Enoylglutaryl-[acp] methyl ester + H2O (R10117, EC 4.2.1.59). Catalysed by 3-hydroxyacyl-[acyl-carrier-protein] dehydratase: BFC22_06270.
5. Enoylglutaryl-[acp] methyl ester <=> Glutaryl-[acp] methyl ester. Enoylglutaryl-[acp] methyl ester + NADPH + H+ <=> Glutaryl-[acp] methyl ester + NADP+ (R10118, EC 1.3.1.10). Catalysed by enoyl-[acyl-carrier protein] reductase I: BFC22_02990.
6. Glutaryl-[acp] methyl ester <=> 3-Ketopimeloyl-[acp] methyl ester. Glutaryl-[acp] methyl ester + Malonyl-[acyl-carrier protein] <=> 3-Ketopimeloyl-[acp] methyl ester + CO2 + Acyl-carrier protein (R10119, EC 2.3.1.179). Catalysed by 3-oxoacyl-[acyl-carrier-protein] synthase II: BFC22_06260.
7. 3-Ketopimeloyl-[acp] methyl ester <=> 3-Hydroxypimeloyl-[acp] methyl ester. 3-Ketopimeloyl-[acp] methyl ester + NADPH + H+ <=> 3-Hydroxypimeloyl-[acp] methyl ester + NADP+ (R10120, EC 1.1.1.100). Catalysed by 3-oxoacyl-[acyl-carrier protein] reductase: BFC22_01920, BFC22_06190, BFC22_06255, BFC22_09420.
8. 3-Hydroxypimeloyl-[acp] methyl ester <=> Enoylpimeloyl-[acp] methyl ester. 3-Hydroxypimeloyl-[acp] methyl ester <=> Enoylpimeloyl-[acp] methyl ester + H2O (R10121, EC 4.2.1.59). Catalysed by 3-hydroxyacyl-[acyl-carrier-protein] dehydratase: BFC22_06270.
9. Enoylpimeloyl-[acp] methyl ester <=> Pimeloyl-[acyl-carrier protein] methyl ester. Enoylpimeloyl-[acp] methyl ester + NADPH + H+ <=> Pimeloyl-[acyl-carrier protein] methyl ester + NADP+ (R10122, EC 1.3.1.10). Catalysed by enoyl-[acyl-carrier protein] reductase I: BFC22_02990.
10. Pimeloyl-[acyl-carrier protein] methyl ester <=> Pimeloyl-[acyl-carrier protein]. Reaction R09725. No gene is listed for this step.

## Shikimate pathway, phosphoenolpyruvate + erythrose-4P => chorismate (module M00022, partly present)
1. Phosphoenolpyruvate + D-Erythrose 4-phosphate <=> 2-Dehydro-3-deoxy-D-arabino-heptonate 7-phosphate. Phosphoenolpyruvate + D-Erythrose 4-phosphate + H2O <=> 2-Dehydro-3-deoxy-D-arabino-heptonate 7-phosphate + Orthophosphate (R01826, EC 2.5.1.54). Catalysed by 3-deoxy-7-phosphoheptulonate synthase: BFC22_00730.
2. 2-Dehydro-3-deoxy-D-arabino-heptonate 7-phosphate <=> 3-Dehydroquinate. 2-Dehydro-3-deoxy-D-arabino-heptonate 7-phosphate <=> 3-Dehydroquinate + Orthophosphate (R03083, EC 4.2.3.4). Catalysed by 3-dehydroquinate synthase: BFC22_00725.
3. 3-Dehydroquinate <=> 3-Dehydroshikimate. 3-Dehydroquinate <=> 3-Dehydroshikimate + H2O (R03084, EC 4.2.1.10). Catalysed by 3-dehydroquinate dehydratase I: BFC22_03045.
4. 3-Dehydroshikimate <=> Shikimate. Reaction R02413. No gene is listed for this step.
5. Shikimate <=> Shikimate 3-phosphate. ATP + Shikimate <=> ADP + Shikimate 3-phosphate (R02412, EC 2.7.1.71). Catalysed by shikimate kinase: BFC22_00705.
6. Shikimate 3-phosphate <=> 5-O-(1-Carboxyvinyl)-3-phosphoshikimate. Phosphoenolpyruvate + Shikimate 3-phosphate <=> Orthophosphate + 5-O-(1-Carboxyvinyl)-3-phosphoshikimate (R03460, EC 2.5.1.19). Catalysed by 3-phosphoshikimate 1-carboxyvinyltransferase: BFC22_00710.
7. 5-O-(1-Carboxyvinyl)-3-phosphoshikimate <=> Chorismate. 5-O-(1-Carboxyvinyl)-3-phosphoshikimate <=> Chorismate + Orthophosphate (R01714, EC 4.2.3.5). Catalysed by chorismate synthase: BFC22_00720.

## De novo pyrimidine biosynthesis, glutamine (+ PRPP) => UMP (module M00051, partly present)
1. L-Glutamine <=> Carbamoyl phosphate. 2 ATP + L-Glutamine + HCO3- + H2O <=> 2 ADP + Orthophosphate + L-Glutamate + Carbamoyl phosphate (R00575, EC 6.3.5.5). Catalysed by carbamoyl-phosphate synthase large subunit: BFC22_07340; carbamoyl-phosphate synthase small subunit: BFC22_07335.
2. Carbamoyl phosphate <=> N-Carbamoyl-L-aspartate. Carbamoyl phosphate + L-Aspartate <=> Orthophosphate + N-Carbamoyl-L-aspartate (R01397, EC 2.1.3.2). Catalysed by aspartate carbamoyltransferase catalytic subunit: BFC22_07325.
3. N-Carbamoyl-L-aspartate <=> (S)-Dihydroorotate. (S)-Dihydroorotate + H2O <=> N-Carbamoyl-L-aspartate (R01993, EC 3.5.2.3). Catalysed by dihydroorotase: BFC22_02905, BFC22_07330.
4. (S)-Dihydroorotate <=> Orotate. (S)-Dihydroorotate + NAD+ <=> Orotate + H+ + NADH (R01869, EC 1.3.1.14). Catalysed by dihydroorotate dehydrogenase electron transfer subunit: BFC22_07345; dihydroorotate dehydrogenase (NAD+) catalytic subunit: BFC22_07350.
5. Orotate + 5-Phospho-alpha-D-ribose 1-diphosphate <=> Orotidine 5'-phosphate. Orotidine 5'-phosphate + Diphosphate <=> Orotate + 5-Phospho-alpha-D-ribose 1-diphosphate (R01870, EC 2.4.2.10). Catalysed by orotate phosphoribosyltransferase: BFC22_07360.
6. Orotidine 5'-phosphate <=> UMP. Orotidine 5'-phosphate <=> UMP + CO2 (R00965, EC 4.1.1.23). Catalysed by orotidine-5'-phosphate decarboxylase: BFC22_07355.

## Heme biosynthesis, plants and bacteria, glutamate => heme (module M00121, partly present)
1. L-Glutamate <=> L-Glutamyl-tRNA(Glu). tRNA(Glu) + L-Glutamate + ATP <=> L-Glutamyl-tRNA(Glu) + Diphosphate + AMP (R05578, EC 6.1.1.24). Catalysed by nondiscriminating glutamyl-tRNA synthetase: BFC22_02080.
2. L-Glutamyl-tRNA(Glu) <=> (S)-4-Amino-5-oxopentanoate. L-Glutamyl-tRNA(Glu) + NADPH + H+ <=> (S)-4-Amino-5-oxopentanoate + tRNA(Glu) + NADP+ (R04109, EC 1.2.1.70). Catalysed by glutamyl-tRNA reductase: BFC22_06380.
3. (S)-4-Amino-5-oxopentanoate <=> 5-Aminolevulinate. 5-Aminolevulinate <=> (S)-4-Amino-5-oxopentanoate (R02272, EC 5.4.3.8). Catalysed by glutamate-1-semialdehyde 2,1-aminomutase: BFC22_05070, BFC22_06385.
4. 5-Aminolevulinate <=> Porphobilinogen. Reaction R00036. No gene is listed for this step.
5. Porphobilinogen <=> Hydroxymethylbilane. Reaction R00084. No gene is listed for this step.
6. Hydroxymethylbilane <=> Uroporphyrinogen III. Reaction R03165. No gene is listed for this step.
7. Uroporphyrinogen III <=> Coproporphyrinogen III. Reaction R03197. No gene is listed for this step.
8. Coproporphyrinogen III <=> Protoporphyrinogen IX. Coproporphyrinogen III + 2 S-Adenosyl-L-methionine <=> Protoporphyrinogen IX + 2 CO2 + 2 L-Methionine + 2 5'-Deoxyadenosine (R06895, EC 1.3.98.3). Catalysed by oxygen-independent coproporphyrinogen III oxidase: BFC22_06785.
9. Protoporphyrinogen IX <=> Protoporphyrin. Protoporphyrinogen IX + 3 Oxygen <=> Protoporphyrin + 3 Hydrogen peroxide (R03222, EC 1.3.3.4). Catalysed by protoporphyrinogen/coproporphyrinogen III oxidase: BFC22_05855.
10. Protoporphyrin <=> Heme. Protoporphyrin + Fe2+ <=> Heme + 2 H+ (R00310, EC 4.98.1.1). Catalysed by protoporphyrin/coproporphyrin ferrochelatase: BFC22_10995.

## C5 isoprenoid biosynthesis, mevalonate pathway (module M00095, partly present)
1. Acetyl-CoA <=> Acetoacetyl-CoA. 2 Acetyl-CoA <=> CoA + Acetoacetyl-CoA (R00238, EC 2.3.1.9). Catalysed by acetyl-CoA C-acetyltransferase: BFC22_10945.
2. Acetoacetyl-CoA + Acetyl-CoA <=> (S)-3-Hydroxy-3-methylglutaryl-CoA. (S)-3-Hydroxy-3-methylglutaryl-CoA + CoA <=> Acetyl-CoA + H2O + Acetoacetyl-CoA (R01978, EC 2.3.3.10). Catalysed by hydroxymethylglutaryl-CoA synthase: BFC22_10950.
3. (S)-3-Hydroxy-3-methylglutaryl-CoA <=> (R)-Mevalonate. Reaction R02082. No gene is listed for this step.
4. (R)-Mevalonate <=> (R)-5-Phosphomevalonate. ATP + (R)-Mevalonate <=> ADP + (R)-5-Phosphomevalonate (R02245, EC 2.7.1.36). Catalysed by mevalonate kinase: BFC22_11760.
5. (R)-5-Phosphomevalonate <=> (R)-5-Diphosphomevalonate. ATP + (R)-5-Phosphomevalonate <=> ADP + (R)-5-Diphosphomevalonate (R03245, EC 2.7.4.2). Catalysed by phosphomevalonate kinase: BFC22_11770.
6. (R)-5-Diphosphomevalonate <=> Isopentenyl diphosphate. ATP + (R)-5-Diphosphomevalonate <=> ADP + Orthophosphate + Isopentenyl diphosphate + CO2 (R01121, EC 4.1.1.33). Catalysed by diphosphomevalonate decarboxylase: BFC22_11765.
7. Isopentenyl diphosphate <=> Dimethylallyl diphosphate (R01123, EC 5.3.3.2). Catalysed by isopentenyl-diphosphate Delta-isomerase: BFC22_11775.

## C5 isoprenoid biosynthesis, non-mevalonate pathway (module M00096, partly present)
1. D-Glyceraldehyde 3-phosphate + Pyruvate <=> 1-Deoxy-D-xylulose 5-phosphate. Reaction R05636. No gene is listed for this step.
2. 1-Deoxy-D-xylulose 5-phosphate <=> 2-C-Methyl-D-erythritol 4-phosphate. 2-C-Methyl-D-erythritol 4-phosphate + NADP+ <=> 1-Deoxy-D-xylulose 5-phosphate + NADPH + H+ (R05688, EC 1.1.1.267). Catalysed by 1-deoxy-D-xylulose-5-phosphate reductoisomerase: BFC22_06715.
3. 2-C-Methyl-D-erythritol 4-phosphate <=> 4-(Cytidine 5'-diphospho)-2-C-methyl-D-erythritol. 2-C-Methyl-D-erythritol 4-phosphate + CTP <=> 4-(Cytidine 5'-diphospho)-2-C-methyl-D-erythritol + Diphosphate (R05633, EC 2.7.7.60). Catalysed by 2-C-methyl-D-erythritol 4-phosphate cytidylyltransferase: BFC22_02070.
4. 4-(Cytidine 5'-diphospho)-2-C-methyl-D-erythritol <=> 2-Phospho-4-(cytidine 5'-diphospho)-2-C-methyl-D-erythritol. 4-(Cytidine 5'-diphospho)-2-C-methyl-D-erythritol + ATP <=> 2-Phospho-4-(cytidine 5'-diphospho)-2-C-methyl-D-erythritol + ADP (R05634, EC 2.7.1.148). Catalysed by 4-diphosphocytidyl-2-C-methyl-D-erythritol kinase: BFC22_00060.
5. 2-Phospho-4-(cytidine 5'-diphospho)-2-C-methyl-D-erythritol <=> 2-C-Methyl-D-erythritol 2,4-cyclodiphosphate. 2-Phospho-4-(cytidine 5'-diphospho)-2-C-methyl-D-erythritol <=> 2-C-Methyl-D-erythritol 2,4-cyclodiphosphate + CMP (R05637, EC 4.6.1.12). Catalysed by 2-C-methyl-D-erythritol 2,4-cyclodiphosphate synthase: BFC22_02075.
6. 2-C-Methyl-D-erythritol 2,4-cyclodiphosphate <=> 1-Hydroxy-2-methyl-2-butenyl 4-diphosphate. Reaction R08689 or R10859. No gene is listed for this step.
7. 1-Hydroxy-2-methyl-2-butenyl 4-diphosphate <=> Isopentenyl diphosphate. Reaction R05884. No gene is listed for this step.
8. Isopentenyl diphosphate <=> Dimethylallyl diphosphate. Reaction R01123 (BFC22_11775), as in step 7 of module M00095.

## Guanine ribonucleotide biosynthesis, IMP => GDP,GTP (module M00050, partly present)
1. IMP <=> Xanthosine 5'-phosphate. IMP + NAD+ + H2O <=> Xanthosine 5'-phosphate + NADH + H+ (R01130, EC 1.1.1.205). Catalysed by IMP dehydrogenase: BFC22_00960.
2. Xanthosine 5'-phosphate <=> GMP. ATP + Xanthosine 5'-phosphate + Ammonia <=> AMP + Diphosphate + GMP (R01230, EC 6.3.5.2). Catalysed by GMP synthase (glutamine-hydrolysing): BFC22_11750. Alternatively: ATP + Xanthosine 5'-phosphate + L-Glutamine + H2O <=> AMP + Diphosphate + GMP + L-Glutamate (R01231, EC 6.3.5.2). Catalysed by GMP synthase (glutamine-hydrolysing): BFC22_11750.
3. GMP <=> GDP. ATP + GMP <=> ADP + GDP (R00332, EC 2.7.4.8). Catalysed by guanylate kinase: BFC22_08145.
4. GDP <=> GTP. Reaction R00330. No gene is listed for this step.

## Deoxyribonucleotide biosynthesis, ADP/GDP/CDP/UDP => dATP/dGTP/dCTP/dUTP (module M00053, partly present)
1. ADP <=> dADP. dADP + Thioredoxin disulfide + H2O <=> Thioredoxin + ADP (R02017, EC 1.17.4.1). Catalysed by ribonucleoside-diphosphate reductase alpha chain: BFC22_02550; ribonucleoside-diphosphate reductase beta chain: BFC22_02555.
2. dADP <=> dATP. Reaction R01137. No gene is listed for this step.
3. New starting compound: GDP <=> dGDP. dGDP + Thioredoxin disulfide + H2O <=> GDP + Thioredoxin (R02019, EC 1.17.4.1). Catalysed by ribonucleoside-diphosphate reductase alpha chain: BFC22_02550; ribonucleoside-diphosphate reductase beta chain: BFC22_02555.
4. dGDP <=> dGTP. Reaction R01857. No gene is listed for this step.
5. New starting compound: CDP <=> dCDP. dCDP + Thioredoxin disulfide + H2O <=> Thioredoxin + CDP (R02024, EC 1.17.4.1). Catalysed by ribonucleoside-diphosphate reductase alpha chain: BFC22_02550; ribonucleoside-diphosphate reductase beta chain: BFC22_02555.
6. dCDP <=> dCTP. Reaction R02326. No gene is listed for this step.
7. New starting compound: UDP <=> dUDP. dUDP + Thioredoxin disulfide + H2O <=> Thioredoxin + UDP (R02018, EC 1.17.4.1). Catalysed by ribonucleoside-diphosphate reductase alpha chain: BFC22_02550; ribonucleoside-diphosphate reductase beta chain: BFC22_02555.
8. dUDP <=> dUTP. Reaction R02331. No gene is listed for this step.

## Cysteine biosynthesis, methionine => cysteine (module M00609, partly present)
1. L-Methionine <=> S-Adenosyl-L-methionine. Orthophosphate + Diphosphate + S-Adenosyl-L-methionine <=> ATP + L-Methionine + H2O (R00177, EC 2.5.1.6). Catalysed by S-adenosylmethionine synthetase: BFC22_10295.
2. S-Adenosyl-L-methionine <=> S-Adenosyl-L-homocysteine (R10404, EC 2.1.1.-). Catalysed by putative AdoMet-dependent methyltransferase: BFC22_01370.
3. S-Adenosyl-L-homocysteine <=> S-Ribosyl-L-homocysteine. S-Adenosyl-L-homocysteine + H2O <=> S-Ribosyl-L-homocysteine + Adenine (R00194, EC 3.2.2.9). Catalysed by adenosylhomocysteine nucleosidase: BFC22_08975.
4. S-Ribosyl-L-homocysteine <=> L-Homocysteine. S-Ribosyl-L-homocysteine <=> (S)-4,5-Dihydroxypentane-2,3-dione + L-Homocysteine (R01291, EC 4.4.1.21). Catalysed by S-ribosylhomocysteine lyase: BFC22_01365.
5. L-Homocysteine <=> L-Cystathionine. Reaction R10305. No gene is listed for this step.
6. L-Cystathionine <=> L-Cysteine. Reaction R01001. No gene is listed for this step.

## Pyrimidine deoxyribonucleotide biosynthesis, UDP => dTTP (module M00938, partly present)
1. UDP <=> dUDP. Reaction R02018 (BFC22_02550, BFC22_02555), as in step 7 of module M00053.
2. dUDP <=> dUTP. Reaction R02331. No gene is listed for this step.
3. dUTP <=> dUMP. dUTP + H2O <=> dUMP + Diphosphate (R02100, EC 3.6.1.23). Catalysed by dUTP diphosphatase: BFC22_02015.
4. dUMP <=> dTMP. dUMP + 5,10-Methylenetetrahydrofolate <=> Dihydrofolate + dTMP (R02101, EC 2.1.1.45). Catalysed by thymidylate synthase: BFC22_07625.
5. dTMP <=> dTDP. ATP + dTMP <=> ADP + dTDP (R02094, EC 2.7.4.9). Catalysed by dTMP kinase: BFC22_12365.
6. dTDP <=> dTTP. Reaction R02093. No gene is listed for this step.

## Adenine ribonucleotide biosynthesis, IMP => ADP,ATP (module M00049, partly present)
1. IMP <=> N6-(1,2-Dicarboxyethyl)-AMP. GTP + IMP + L-Aspartate <=> GDP + Orthophosphate + N6-(1,2-Dicarboxyethyl)-AMP (R01135, EC 6.3.4.4). Catalysed by adenylosuccinate synthase: BFC22_01200.
2. N6-(1,2-Dicarboxyethyl)-AMP <=> AMP. N6-(1,2-Dicarboxyethyl)-AMP <=> Fumarate + AMP (R01083, EC 4.3.2.2). Catalysed by adenylosuccinate lyase: BFC22_04670.
3. AMP <=> ADP. ATP + AMP <=> 2 ADP (R00127, EC 2.7.4.3). Catalysed by adenylate kinase: BFC22_02395.
4. ADP <=> ATP. Reaction R00331. No gene is listed for this step.

## Pyrimidine ribonucleotide biosynthesis, UMP => UDP/UTP,CDP/CTP (module M00052, partly present)
1. UMP <=> UDP. ATP + UMP <=> ADP + UDP (R00158, EC 2.7.4.22). Catalysed by uridylate kinase: BFC22_06695.
2. UDP <=> UTP. Reaction R00156. No gene is listed for this step.
3. UTP <=> CTP. ATP + UTP + Ammonia <=> ADP + Orthophosphate + CTP (R00571, EC 6.3.4.2). Catalysed by CTP synthase: BFC22_03165. Alternatively: ATP + UTP + L-Glutamine + H2O <=> ADP + Orthophosphate + CTP + L-Glutamate (R00573, EC 6.3.4.2). Catalysed by CTP synthase: BFC22_03165.
4. CTP <=> CDP. Reaction R00570. No gene is listed for this step.

## Isoleucine biosynthesis, pyruvate => 2-oxobutanoate (module M00535, partly present)
1. Pyruvate <=> (R)-2-Methylmalate. Reaction R07399. No gene is listed for this step.
2. (R)-2-Methylmalate <=> 2-Methylmaleate. (R)-2-Methylmalate <=> 2-Methylmaleate + H2O (R03896, EC 4.2.1.35). Catalysed by 3-isopropylmalate/(R)-2-methylmalate dehydratase large subunit: BFC22_00755; 3-isopropylmalate/(R)-2-methylmalate dehydratase small subunit: BFC22_00750.
3. 2-Methylmaleate <=> D-erythro-3-Methylmalate. 2-Methylmaleate + H2O <=> D-erythro-3-Methylmalate (R03898, EC 4.2.1.35). Catalysed by 3-isopropylmalate/(R)-2-methylmalate dehydratase large subunit: BFC22_00755; 3-isopropylmalate/(R)-2-methylmalate dehydratase small subunit: BFC22_00750.
4. D-erythro-3-Methylmalate <=> 2-Oxobutanoate. 2-Oxobutanoate + CO2 + NADH + H+ <=> D-erythro-3-Methylmalate + NAD+ (R00994, EC 1.1.1.85). Catalysed by 3-isopropylmalate dehydrogenase: BFC22_00760.

## Ornithine-ammonia cycle (module M00978, partly present)
1. Ammonia <=> L-Glutamine. ATP + L-Glutamate + Ammonia <=> ADP + Orthophosphate + L-Glutamine (R00253, EC 6.3.1.2). Catalysed by glutamine synthetase: BFC22_06160.
2. L-Glutamine <=> Carbamoyl phosphate. Reaction R00575 (BFC22_07340, BFC22_07335), as in step 1 of module M00051.
3. Carbamoyl phosphate <=> L-Citrulline. Carbamoyl phosphate + L-Ornithine <=> Orthophosphate + L-Citrulline (R01398, EC 2.1.3.3). Catalysed by ornithine carbamoyltransferase: BFC22_05425.
4. L-Citrulline <=> N-(L-Arginino)succinate. Reaction R01954. No gene is listed for this step.
5. N-(L-Arginino)succinate <=> L-Arginine. Reaction R01086. No gene is listed for this step.
6. L-Arginine <=> CO2 + Ammonia. Reaction R13308. No gene is listed for this step.

## Serine biosynthesis, glycerate-3P => serine (module M00020, partly present)
1. 3-Phospho-D-glycerate <=> 3-Phosphonooxypyruvate. 3-Phospho-D-glycerate + NAD+ <=> 3-Phosphonooxypyruvate + NADH + H+ (R01513, EC 1.1.1.95). Catalysed by D-3-phosphoglycerate dehydrogenase / 2-oxoglutarate reductase: BFC22_03885.
2. 3-Phosphonooxypyruvate <=> O-Phospho-L-serine. O-Phospho-L-serine + 2-Oxoglutarate <=> 3-Phosphonooxypyruvate + L-Glutamate (R04173, EC 2.6.1.52). Catalysed by phosphoserine aminotransferase: BFC22_03880.
3. O-Phospho-L-serine <=> L-Serine. Reaction R00582. No gene is listed for this step.

## Phenylalanine biosynthesis, chorismate => phenylpyruvate => phenylalanine (module M00024, partly present)
1. Chorismate <=> Prephenate (R01715, EC 5.4.99.5). Catalysed by chorismate mutase: BFC22_00670.
2. Prephenate <=> Phenylpyruvate. Prephenate <=> Phenylpyruvate + H2O + CO2 (R01373, EC 4.2.1.51). Catalysed by prephenate dehydratase: BFC22_00700.
3. Phenylpyruvate <=> L-Phenylalanine. Reaction R00694. No gene is listed for this step.

## Galactose degradation, Leloir pathway, galactose => alpha-D-glucose-1P (module M00632, partly present)
1. D-Galactose <=> alpha-D-Galactose (R10619, EC 5.1.3.3). Catalysed by aldose 1-epimerase: BFC22_00455.
2. alpha-D-Galactose <=> alpha-D-Galactose 1-phosphate. Reaction R01092. No gene is listed for this step.
3. alpha-D-Galactose 1-phosphate + UDP-glucose <=> UDP-alpha-D-galactose + D-Glucose 1-phosphate. Reaction R00955. No gene is listed for this step.
4. UDP-alpha-D-galactose <=> UDP-glucose. UDP-glucose <=> UDP-alpha-D-galactose (R00291, EC 5.1.3.2). Catalysed by UDP-glucose 4-epimerase: BFC22_03380.

## UDP-GalNAcA biosynthesis, UDP-GlcNAc => UDP-GalNAcA (module M01036, partly present)
1. UDP-N-acetyl-alpha-D-glucosamine <=> UDP-N-acetyl-2-amino-2-deoxy-D-glucuronate. UDP-N-acetyl-alpha-D-glucosamine + 2 NAD+ + H2O <=> UDP-N-acetyl-2-amino-2-deoxy-D-glucuronate + 2 NADH + 2 H+ (R00421, EC 1.1.1.136). Catalysed by UDP-N-acetyl-D-glucosamine/UDP-N-acetyl-D-galactosamine dehydrogenase: BFC22_05005.
2. UDP-N-acetyl-2-amino-2-deoxy-D-glucuronate <=> UDP-N-acetyl-D-galactosaminuronic acid. Reaction R08706. No gene is listed for this step.
3. From the substrate of step 1: UDP-N-acetyl-alpha-D-glucosamine <=> UDP-N-acetyl-D-galactosamine. Reaction R00418. No gene is listed for this step.
4. UDP-N-acetyl-D-galactosamine <=> UDP-N-acetyl-D-galactosaminuronic acid. UDP-N-acetyl-D-galactosamine + 2 NAD+ + H2O <=> UDP-N-acetyl-D-galactosaminuronic acid + 2 NADH + 2 H+ (R06894, EC 1.1.1.-). Catalysed by UDP-N-acetyl-D-glucosamine/UDP-N-acetyl-D-galactosamine dehydrogenase: BFC22_05005.

## Further reactions
- 3-Oxohexanoyl-CoA <=> Butanoyl-CoA + Acetyl-CoA. Acetyl-CoA + Butanoyl-CoA <=> CoA + 3-Oxohexanoyl-CoA (R01177, EC 2.3.1.9). Catalysed by acetyl-CoA C-acetyltransferase: BFC22_10945.
- Propenoyl-CoA <=> Propanoyl-CoA. Propanoyl-CoA + NADP+ <=> Propenoyl-CoA + NADPH + H+ (R00919, EC 1.3.1.-). Catalysed by acrylyl-CoA reductase (NADPH): BFC22_11795.
- 2-Hydroxymuconate <=> gamma-Oxalocrotonate (R03966, EC 5.3.2.6). Catalysed by 4-oxalocrotonate tautomerase: BFC22_03115.
- Acetaldehyde <=> Acetyl-CoA. Acetaldehyde + CoA + NAD+ <=> Acetyl-CoA + NADH + H+ (R00228, EC 1.2.1.10). Catalysed by acetaldehyde dehydrogenase (acetylating): BFC22_04810; acetaldehyde dehydrogenase / alcohol dehydrogenase: BFC22_09315.
- 2-Hydroxy-5-methyl-cis,cis-muconate <=> 2-Oxo-5-methyl-cis-muconate (R05389, EC 5.3.2.6). Catalysed by 4-oxalocrotonate tautomerase: BFC22_03115.
- Pyruvate <=> Oxaloacetate. ATP + Pyruvate + HCO3- <=> ADP + Orthophosphate + Oxaloacetate (R00344, EC 6.4.1.1). Catalysed by pyruvate carboxylase: BFC22_08415.
- 2-Oxoglutarate <=> L-Glutamate. L-Glutamate + NADP+ + H2O <=> 2-Oxoglutarate + Ammonia + NADPH + H+ (R00248, EC 1.4.1.4). Catalysed by glutamate dehydrogenase (NADP+): BFC22_08480.
- Dihydropteroate <=> Dihydrofolate. ATP + Dihydropteroate + L-Glutamate <=> ADP + Orthophosphate + Dihydrofolate (R02237, EC 6.3.2.12, 6.3.2.17). Catalysed by dihydrofolate synthase / folylpolyglutamate synthase: BFC22_08825.
- Dihydrofolate <=> Tetrahydrofolate. Tetrahydrofolate + NAD+ <=> Dihydrofolate + NADH + H+ (R00936, EC 1.5.1.3). Catalysed by dihydrofolate reductase: BFC22_07620.
- Dihydrofolate <=> Tetrahydrofolate. Tetrahydrofolate + NADP+ <=> Dihydrofolate + NADPH + H+ (R00939, EC 1.5.1.3). Catalysed by dihydrofolate reductase: BFC22_07620.
- 5'-Methylthioadenosine <=> 5-Methylthio-D-ribose. 5'-Methylthioadenosine + H2O <=> Adenine + 5-Methylthio-D-ribose (R01401, EC 3.2.2.9). Catalysed by adenosylhomocysteine nucleosidase: BFC22_08975.
- Glycine <=> Ammonia. Glycine + Tetrahydrofolate + NAD+ <=> 5,10-Methylenetetrahydrofolate + Ammonia + CO2 + NADH + H+ (R01221, EC 1.4.1.27). Catalysed by dihydrolipoyl dehydrogenase: BFC22_08450; glycine cleavage system H protein: BFC22_10760.
- Uridine <=> alpha-D-Ribose 1-phosphate. Uridine + Orthophosphate <=> Uracil + alpha-D-Ribose 1-phosphate (R01876, EC 2.4.2.2, 2.4.2.3). Catalysed by pyrimidine-nucleoside phosphorylase: deoA (BFC22_01250), deoA (BFC22_11145); uridine phosphorylase: BFC22_11860.
- Guanosine <=> alpha-D-Ribose 1-phosphate. Guanosine + Orthophosphate <=> Guanine + alpha-D-Ribose 1-phosphate (R02147, EC 2.4.2.1). Catalysed by purine-nucleoside phosphorylase: BFC22_11130; purine-nucleoside phosphorylase: BFC22_07585.
- 5-Amino-6-(5'-phospho-D-ribitylamino)uracil <=> 5-Amino-6-(1-D-ribitylamino)uracil. 5-Amino-6-(5'-phospho-D-ribitylamino)uracil + H2O <=> 5-Amino-6-(1-D-ribitylamino)uracil + Orthophosphate (R07280, EC 3.1.3.104). Catalysed by FMN hydrolase / 5-amino-6-(5-phospho-D-ribitylamino)uracil phosphatase: BFC22_05320; 5-amino-6-(5-phospho-D-ribitylamino)uracil phosphatase: BFC22_07935.
- Riboflavin <=> FMN. ATP + Riboflavin <=> ADP + FMN (R00549, EC 2.7.1.26). Catalysed by riboflavin kinase / FMN adenylyltransferase: BFC22_06780.
- FMN <=> FAD. ATP + FMN <=> Diphosphate + FAD (R00161, EC 2.7.7.2). Catalysed by riboflavin kinase / FMN adenylyltransferase: BFC22_06780.
- Adenylyl-[sulfur-carrier protein] <=> Thiocarboxy-[sulfur-carrier protein]. [Enzyme]-S-sulfanylcysteine + Adenylyl-[sulfur-carrier protein] + Reduced acceptor <=> AMP + Thiocarboxy-[sulfur-carrier protein] + [Enzyme]-cysteine + Acceptor (R07461, EC 2.8.1.4). Catalysed by tRNA uracil 4-sulfurtransferase: BFC22_08850.
- N-Succinyl-LL-2,6-diaminoheptanedioate <=> LL-2,6-Diaminoheptanedioate. N-Succinyl-LL-2,6-diaminoheptanedioate + H2O <=> Succinate + LL-2,6-Diaminoheptanedioate (R02734, EC 3.5.1.18). Catalysed by succinyl-diaminopimelate desuccinylase: BFC22_03460, BFC22_08255, BFC22_12620.
- L-Cystathionine <=> L-Homocysteine. L-Cystathionine + H2O <=> L-Homocysteine + Ammonia + Pyruvate (R01286, EC 4.4.1.13). Catalysed by cysteine-S-conjugate beta-lyase: BFC22_01375; cysteine-S-conjugate beta-lyase: BFC22_10485.
- Coproporphyrinogen III <=> Coproporphyrin III. Coproporphyrinogen III + 3 Oxygen <=> Coproporphyrin III + 3 Hydrogen peroxide (R04178, EC 1.3.3.15). Catalysed by protoporphyrinogen/coproporphyrinogen III oxidase: BFC22_05855.
